One subsystem of bin_019 (David-Lee86/min-com-choc), a genome-scale metabolic model of an organism or community that the file does not name: 4 reactions.

1. Aspartate--tRNA ligase
   tRNAAsn + L-aspartate + ATP => an L-aspartyl-[tRNAAsn] + diphosphate + AMP  (cytosol)

2. RXN-20080
   ATP + an L-aspartyl-[tRNAAsn] => ADP + a 4-phosphooxy-L-aspartyl-[tRNAAsn]  (cytosol)

3. RXN-20081
   a 4-phosphooxy-L-aspartyl-[tRNAAsn] + ammonia => an L-asparaginyl-[tRNAAsn] + phosphate  (cytosol)

4. L-Glutamine amidohydrolase
   L-glutamine + H2O => L-glutamate + ammonia + H+  (cytosol)

Subsystem: L-asparagine biosynthesis III (tRNA-dependent)